reconC (gabrielatof/MCF7-Fn-MetabolicModel): Triacylglycerol synthesis
Organism: Homo sapiens
5 reactions and 18 genes.

- fatty acyl-CoA + sn-glycerol 3-phosphate(2-) → coenzyme A(4-) + 1-lysophosphatidic acid + 2 H+ in the cytoplasm. glycerol-3-phosphate acyltransferase (EC 2.3.1.15), encoded by GPAM or MBOAT2.
- fatty acyl-CoA + 1-lysophosphatidic acid → coenzyme A(4-) + phosphatidate(2-) + 6 H+ in the cytoplasm. 1-acylglycerol-3-phosphate O-acyltransferase 1 (EC 2.3.1.51), encoded by GPAT4 or AGPAT4 or AGPAT5 or MBOAT2 or AGPAT1 or AGPAT2 or AGPAT3. FULLR corresponds to acyl/R groups in texts. NJ
- H2O + triglyceride → H+ + diglyceride + fatty acid anion in the extracellular space. lipase (EC 3.1.1.3), encoded by LIPC or LIPF or LIPG or LPL or PNLIP or PNLIPRP1. PMID 10318835, 1379598, 1783385, 2753032, 3304425. FULLR corresponds to acyl/R groups in texts. NJ
- fatty acyl-CoA + monoglyceride → coenzyme A(4-) + diglyceride + 4 H+ in the cytoplasm. monoacylglycerol acyltransferase, encoded by MOGAT1 or MOGAT2. FULLR corresponds to acyl/R groups in texts. NJ
- fatty acyl-CoA + diglyceride → coenzyme A(4-) + triglyceride + 4 H+ in the cytoplasm. diacylglycerol acyltransferase, encoded by DGAT2 or DGAT1. PMID 11481335. FULLR corresponds to acyl/R groups in texts. NJ